erythritol biosynthesis I in an organism or community that the file does not name
Subsystem of SRR22360815_bin.4 (ParkinsonLab/Chicken_microbiome), a genome-scale metabolic model of an organism or community that the file does not name. It holds 4 reactions and 1 gene.

reaction | equation | compartment | EC | gene rule | PMID
Ethanol:NADP+ oxidoreductase | NADP + Ethanol <-> H+ + NADPH + Acetaldehyde | cytosol | 1.1.1.2 | k141_55619_2789_3931 | -
Glycerol:NADP+ oxidoreductase | NADP + Glycerol <-> H+ + NADPH + D-Glyceraldehyde | cytosol | 1.1.1.2 | - | -
indole-3-ethanol:NADP+ oxidoreductase | NADP + Tryptophol <-> H+ + NADPH + Indoleacetaldehyde | cytosol | 1.1.1.2 | k141_55619_2789_3931 | -
6-Hydroxyhexanoate:NADP+ oxidoreductase | NADP + 6-Hydroxyhexanoate <-> H+ + NADPH + 6-Oxohexanoate | cytosol | 1.1.1.2 | k141_55619_2789_3931 | -